Path2Models BMID000000141717: Glutathione metabolism
Organism: Flavobacterium branchiophilum (strain FL-15)
19 reactions and 17 genes.
The model assigns no subsystems; reactions are grouped by the KEGG pathway of their KEGG reaction, so a group may be only a fragment of its pathway. Arrows are two-way because the pipeline did not curate directions.

1. S-adenosylmethioninamine:spermidine 3-aminopropyltransferase, EC 2.5.1.16, 2.5.1.22
   H(+) + 5'-S-methyl-5'-thioadenosine + spermine(4+) <-> spermidine(3+) + S-adenosylmethioninaminium  (intracellular)
   Genes: FBFL15_0530

2. S-adenosylmethioninamine:putrescine 3-aminopropyltransferase, EC 2.5.1.16
   H(+) + spermidine(3+) + 5'-S-methyl-5'-thioadenosine <-> putrescine + S-adenosylmethioninaminium  (intracellular)
   Genes: FBFL15_0530 or MetaCyc_GHGD_530_MONOMER or MetaCyc_GHGD_1751_MONOMER

3. S-adenosylmethioninamine:cadaverine 3-aminopropyltransferase, EC 2.5.1.16
   H(+) + 5'-S-methyl-5'-thioadenosine + aminopropylcadaverine <-> S-adenosylmethioninaminium + cadaverine  (intracellular)
   Genes: FBFL15_0530

4. (5-Glutamyl)-peptide:amino-acid 5-glutamyltransferase, EC 2.3.2.2
   H2O + R-S-Glutathione <-> H(+) + R-S-Cysteinylglycine + L-glutamate  (intracellular)
   Genes: FBFL15_1243 or FBFL15_1713

5. R04951, EC 3.4.11.1, 3.4.11.2, 3.4.11.23, 3.4.13.-
   H2O + R-S-Cysteinylglycine <-> S-alkyl-L-cysteine + glycine  (intracellular)
   Genes: FBFL15_1710 or FBFL15_1726 or FBFL15_2482

6. L-cysteinylglycine dipeptidase, EC 3.4.11.1, 3.4.11.2, 3.4.11.23, 3.4.13.-, 3.4.13.18, 3.4.13.3
   H2O + L-cysteinylglycine <-> glycine + L-cysteine zwitterion  (intracellular)
   Genes: FBFL15_1710 or FBFL15_1726 or FBFL15_2482 or MetaCyc_GHGD_2482_MONOMER

7. glutathione gamma-glutamylaminopeptidase, EC 2.3.2.2, 3.4.11.4, 3.4.19.13
   H2O + glutathione <-> L-cysteinylglycine + L-glutamate  (intracellular)
   Genes: FBFL15_1243 or FBFL15_1713

8. glutathione:L-amino-acid 5-glutamyltransferase, EC 2.3.2.2
   H(+) + an L-amino acid + glutathione <-> 5-L-glutamyl amino acid + L-cysteinylglycine  (intracellular)
   Genes: FBFL15_1243 or FBFL15_1713 or MetaCyc_GHGD_1243_MONOMER or MetaCyc_GHGD_1713_MONOMER

9. (5-L-Glutamyl)-L-amino-acid 5-glutamyltransferase (cyclizing), EC 2.3.2.4
   H(+) + an L-amino acid + 5-oxo-L-prolinate <-> 5-L-glutamyl amino acid  (intracellular)

10. 5-oxo-L-proline amidohydrolase (ATP-hydrolysing), EC 3.5.2.9
   2 H2O + ATP + 5-oxo-L-prolinate <-> H(+) + ADP + L-glutamate + phosphate  (intracellular)

11. Isocitrate:NADP+ oxidoreductase (decarboxylating), EC 1.1.1.42
   CO(2) + 2-oxoglutarate + NADPH <-> NADP(+) + isocitrate(3-)  (intracellular)
   Genes: FBFL15_2973

12. trypanathione:NADP+ oxidoreductase, EC 1.8.1.12
   H(+) + trypanothione disulfide(1+) + NADPH <-> trypanothione(1+) + NADP(+)  (intracellular)
   Genes: FBFL15_0598 or FBFL15_0600

13. 2'-deoxyribonucleoside-diphosphate:trypanothione-disulfide 2'-oxidoreductase, EC 1.17.4.1
   H2O + 2'-deoxyribonucleoside diphosphate + trypanothione disulfide(1+) <-> trypanothione(1+) + ribonucleoside diphosphate  (intracellular)
   Genes: FBFL15_0598 or FBFL15_0600

14. trypanothione:hydroperoxide oxidoreductase, EC 1.11.1.15
   H2O + trypanothione disulfide(1+) + a primary alcohol <-> trypanothione(1+) + alkyl hydroperoxide  (intracellular)
   Genes: FBFL15_0598 or FBFL15_0600

15. glutathione:lipid-hydroperoxide oxidoreductase, EC 1.11.1.12
   lipid + glutathione disulfide(2-) + 2 H2O <-> alkyl hydroperoxide + 2 glutathione  (intracellular)
   Genes: MetaCyc_GHGD_1490_MONOMER

16. glutathione:hydrogen-peroxide oxidoreductase, EC 1.11.1.9
   hydrogen peroxide + 2 glutathione <-> glutathione disulfide(2-) + 2 H2O  (intracellular)
   Genes: FBFL15_1490 or MetaCyc_GHGD_1490_MONOMER

17. glutathione:NADP+ oxidoreductase, EC 1.6.4.2, 1.8.1.7
   H(+) + glutathione disulfide(2-) + NADPH <-> NADP(+) + 2 glutathione  (intracellular)
   Genes: MetaCyc_GHGD_1151_MONOMER

18. D-glucose-6-phosphate:NADP+ 1-oxidoreductase, EC 1.1.1.49
   H(+) + 6-O-phosphono-D-glucono-1,5-lactone + NADPH <-> NADP(+) + beta-D-glucose 6-phosphate(2-)  (intracellular)

19. 2'-deoxyribonucleoside-diphosphate:tryparedoxin-disulfide 2'-oxidoreductase, EC 1.17.4.1
   H2O + 2'-deoxyribonucleoside diphosphate + Tryparedoxin disulfide <-> ribonucleoside diphosphate + Tryparedoxin  (intracellular)
   Genes: FBFL15_0598 or FBFL15_0600